One subsystem of bin34.mdl (vicru93/Community-scale-metabolic-modelling-in-AD), a genome-scale metabolic model of an organism or community that the file does not name: 3 reactions.
The model file names no subsystems; reactions are grouped by the subsystem or pathway that their identifiers have in BiGG, VMH, KEGG or MetaCyc, so a group may be only a fragment of its pathway.

- ATP + D-fructose-6-phosphate -> D-fructose-1,6-bisphosphate + ADP + H+ in the cytosol. ATP:D-fructose-6-phosphate 1-phosphotransferase (EC 2.7.1.11), no gene assigned.
- D-fructose-1,6-bisphosphate -> Glycerone-phosphate + Glyceraldehyde3-phosphate in the cytosol. D-fructose-1,6-bisphosphate D-glyceraldehyde-3-phosphate-lyase (glycerone-phosphate-forming) (EC 4.1.2.13), no gene assigned.
- NADP + Formate -> NADPH + CO2 in the cytosol. Formate:NADP+ oxidoreductase (EC 1.2.1.43, 1.17.1.10), no gene assigned.

Subsystem: Methane metabolism